Bacteroides_caccae (ChildrenGutMicrobialGEMs): Citrate cycle (TCA cycle)
Organism: Bacteroides caccae
8 reactions.

- NADP + Isocitrate <=> H+ + Oxalosuccinate + NADPH in the cytosol. Isocitrate:NADP+ oxidoreductase (decarboxylating) (EC 1.1.1.42), no gene assigned.
- H+ + Oxalosuccinate => CO2 + 2-Oxoglutarate in the cytosol. Oxalosuccinate:NADP+ oxidoreductase (decarboxylating) (EC 1.1.1.42), no gene assigned.
- L-Malate + NAD <=> H+ + Oxaloacetate + NADH in the cytosol. (S)-malate:NAD+ oxidoreductase (EC 1.1.1.299), no gene assigned.
- H2O + Oxaloacetate + Acetyl-CoA => H+ + CoA + Citrate in the cytosol. Citrate oxaloacetate-lyase ((pro-3S)-CH2COO- -> acetyl-CoA) (EC 2.3.3.1), no gene assigned.
- Citrate <=> H2O + cis-Aconitate in the cytosol. citrate hydro-lyase (EC 4.2.1.3), no gene assigned.
- Isocitrate <=> H2O + cis-Aconitate in the cytosol. isocitrate hydro-lyase (EC 4.2.1.3), no gene assigned.
- L-Malate <=> Fumarate + H2O in the cytosol. (S)-Malate hydro-lyase (EC 4.2.1.2), no gene assigned.
- ATP + CoA + Succinate <=> ADP + Phosphate + Succinyl-CoA in the cytosol. Succinate:CoA ligase (ADP-forming) (EC 6.2.1.4), no gene assigned.